A KEGG organism pathway
Organism: Wolbachia endosymbiont of Folsomia candida (Prokaryotes > Bacteria > Alphaproteobacteria > Wolbachia)
Genes are placed on KEGG's reference pathway by orthology. The organism may not use every step.

Reactions
- L-Glutamate <=> Ammonia + 2-Oxoglutarate. L-Glutamate + NAD+ + H2O <=> 2-Oxoglutarate + Ammonia + NADH + H+ (R00243, EC 1.4.1.2). Catalysed by glutamate dehydrogenase: ASM33_00095.
- L-Glutamate => L-Glutamine. ATP + L-Glutamate + Ammonia <=> ADP + Orthophosphate + L-Glutamine (R00253, EC 6.3.1.2). Catalysed by glutamine synthetase: ASM33_02345.
- L-Glutamine => Ammonia + L-Glutamate. L-Glutamine + H2O <=> L-Glutamate + Ammonia (R00256, EC 3.5.1.2, 6.3.5.5). Catalysed by carbamoyl-phosphate synthase large subunit: ASM33_03110; carbamoyl-phosphate synthase small subunit: ASM33_01665; phosphoribosylformylglycinamidine synthase subunit PurQ / glutaminase: ASM33_02660.
- L-Glutamine => Carbamoyl phosphate. 2 ATP + L-Glutamine + HCO3- + H2O <=> 2 ADP + Orthophosphate + L-Glutamate + Carbamoyl phosphate (R00575, EC 6.3.5.5). Catalysed by carbamoyl-phosphate synthase large subunit: ASM33_03110; carbamoyl-phosphate synthase small subunit: ASM33_01665.
- L-Glutamine => D-Glucosamine 6-phosphate. L-Glutamine + D-Fructose 6-phosphate <=> L-Glutamate + D-Glucosamine 6-phosphate (R00768, EC 2.6.1.16). Catalysed by glutamine---fructose-6-phosphate transaminase (isomerizing): glmS (ASM33_02355).
- L-Glutamine => 5-Phosphoribosylamine. 5-Phosphoribosylamine + Diphosphate + L-Glutamate <=> L-Glutamine + 5-Phospho-alpha-D-ribose 1-diphosphate + H2O (R01072, EC 2.4.2.14). Catalysed by amidophosphoribosyltransferase: ASM33_06750.
- (S)-1-Pyrroline-5-carboxylate <=> L-Glutamate. (S)-1-Pyrroline-5-carboxylate + NAD+ + 2 H2O <=> L-Glutamate + NADH + H+ (R00707, EC 1.2.1.88). Catalysed by RHH-type transcriptional regulator, proline utilization regulon repressor / proline dehydrogenase / delta 1-pyrroline-5-carboxylate dehydrogenase: ASM33_02575.
- (S)-1-Pyrroline-5-carboxylate <=> L-Glutamate. (S)-1-Pyrroline-5-carboxylate + NADP+ + 2 H2O <=> L-Glutamate + NADPH + H+ (R00708, EC 1.2.1.88). Catalysed by RHH-type transcriptional regulator, proline utilization regulon repressor / proline dehydrogenase / delta 1-pyrroline-5-carboxylate dehydrogenase: ASM33_02575.
- L-Aspartate <=> Oxaloacetate. L-Aspartate + 2-Oxoglutarate <=> Oxaloacetate + L-Glutamate (R00355, EC 2.6.1.1). Catalysed by aspartate aminotransferase: ASM33_03065.
- L-Aspartate => N6-(1,2-Dicarboxyethyl)-AMP. GTP + IMP + L-Aspartate <=> GDP + Orthophosphate + N6-(1,2-Dicarboxyethyl)-AMP (R01135, EC 6.3.4.4). Catalysed by adenylosuccinate synthase: ASM33_00125.
- N6-(1,2-Dicarboxyethyl)-AMP => Fumarate. N6-(1,2-Dicarboxyethyl)-AMP <=> Fumarate + AMP (R01083, EC 4.3.2.2). Catalysed by adenylosuccinate lyase: ASM33_04635.
- L-Aspartate => N-Carbamoyl-L-aspartate. Carbamoyl phosphate + L-Aspartate <=> Orthophosphate + N-Carbamoyl-L-aspartate (R01397, EC 2.1.3.2). Catalysed by aspartate carbamoyltransferase catalytic subunit: ASM33_05775.

The pathway described above: Alanine, aspartate and glutamate metabolism - Wolbachia endosymbiont of Folsomia candida
KEGG pathway weo00250
Class: Metabolism > Amino acid metabolism
